Lipoic acid metabolism in Wolbachia endosymbiont of Drosophila simulans wNo
Subsystem of Path2Models BMID000000142654, a genome-scale metabolic model of Wolbachia endosymbiont of Drosophila simulans wNo. It holds 4 reactions and 2 genes.
The model assigns no subsystems; reactions are grouped by the KEGG pathway of their KEGG reaction, so a group may be only a fragment of its pathway. Arrows are two-way because the pipeline did not curate directions.

1. protein N6-(octanoyl)lysine:sulfur sulfurtransferase, EC 2.8.1.8
   2 5'-deoxyadenosine + 2 L-methionine zwitterion + a [lipoyl-carrier protein] N6-lipoyl-L-lysine <-> 2 S-adenosyl-L-methionine + Protein N6-(octanoyl)lysine + 2 a sulfur acceptor  (intracellular)
   Genes: wNo_11020

2. octanoyl-[acp]:protein N6-octanoyltransferase, EC 2.3.1.181
   apoprotein + octanoyl-[acyl-carrier protein] <-> Protein N6-(octanoyl)lysine + holo-[acyl-carrier protein]  (intracellular)
   Genes: wNo_03470

3. lipoyl-[acp]:protein N6-lipoyltransferase, EC 2.3.1.181
   holo-[acyl-carrier protein] + a [lipoyl-carrier protein] N6-lipoyl-L-lysine <-> Lipoyl-[acp] + apoprotein  (intracellular)
   Genes: wNo_03470

4. octanoyl-[acp]:sulfur sulfurtransferase, EC 2.8.1.8
   2 5'-deoxyadenosine + 2 L-methionine zwitterion + Lipoyl-[acp] <-> 2 S-adenosyl-L-methionine + 2 a sulfur acceptor + octanoyl-[acyl-carrier protein]  (intracellular)
   Genes: wNo_11020